AGORA2 Oscillibacter nov ERR1022407: Reactions with no subsystem
Organism: Oscillibacter nov ERR1022407
1 reaction.

1. bio1
   0.0030965 10-Formyltetrahydrofolate + 0.0030965 2-Demethylmenaquinone 8 + 0.0030965 5-Methyltetrahydrofolate + 0.0030965 acyl carrier protein + 0.025011 Peptidoglycan polymer (n subunits) + 0.0030965 Adenosylcobalamin + 0.42793 L-alanine + 0.0030965 S-Adenosyl-L-methionine + 0.2467 L-arginine + 0.20083 L-asparagine + 0.20083 L-aspartate + 40.1102 ATP + 0.0030965 calcium(2+) + 0.0030965 Chloride + 0.010648 cardiolipin (tetraoctadecanoyl, n-C18:0) + 0.010648 cardiolipin (14-methyl-hexadecanoyl, anteiso-C17) + 0.010648 cardiolipin (15-methyl-hexadecanoyl, iso-C17) + 0.0030965 CoA + 0.0030965 Co2+ + 0.084104 CTP + 0.0030965 Cu2+ + 0.076147 L-cysteine + 0.01301 dATP + 0.019028 dCTP + 0.019028 dGTP + DNA replication + 0.01301 dTTP + 0.0030965 FAD + 0.0030965 Fe2+ + 0.0030965 Fe3+ + 0.21909 L-glutamine + 0.21909 L-glutamate + 0.50987 Glycine + 0.001806 glycerol teichoic acid (n=45), linked, unsubstituted + 0.001806 glycerol teichoic acid (n=45), linked, D-ala substituted + 0.001806 glycerol teichoic acid (n=45), linked, glucose substituted + 0.0030965 Reduced glutathione + 0.13541 GTP + 35.5403 H2O + 0.079264 L-histidine + 0.2418 L-isoleucine + 0.0030965 potassium + 0.37539 L-leucine + 0.28544 L-lysine + 0.1278 L-methionine + 0.0030965 magnesium + 0.0030965 Mn2+ + 0.0030965 Menaquinone 8 + 0.0030965 NAD+ + 0.0030965 NADP+ + 0.010648 phosphatidylethanolamine (dioctadecanoyl, n-C18:0) + 0.010648 Phosphatidylethanolamine (14-methyl-hexadecanoyl, anteiso-C17) + 0.010648 Phosphatidylethanolamine (15-methyl-hexadecanoyl, iso-C17) + 0.010648 Phosphatidylglycerol (dioctadecanoyl, n-C18:0) + 0.010648 Phosphatidylglycerol (14-methyl-hexadecanoyl, anteiso-C17) + 0.010648 Phosphatidylglycerol (15-methyl-hexadecanoyl, iso-C17) + 0.15452 L-phenylalanine + 0.0030965 Protoheme + 0.18435 L-proline + Protein biosynthesis + 0.0030965 Putrescine + 0.0030965 Pyridoxal 5-phosphate + 0.0030965 Ubiquinone-8 + 0.0030965 Riboflavin + RNA transcription + 0.17946 L-serine + 0.0030965 Siroheme + 0.0030965 sulfate + 0.0030965 Spermidine + 0.001885 minor teichoic acid (acetylgalactosamine glucose phosphate, n=30) + 0.0030965 5,6,7,8-Tetrahydrofolate + 0.0030965 Thiamine diphosphate + 0.21107 L-threonine + 0.047202 L-tryptophan + 0.12068 L-tyrosine + 0.025011 Undecaprenyl diphosphate + 0.090832 UTP + 0.35223 L-valine + 0.0030965 Zinc -> 0.025011 Peptidoglycan polymer (n-1 subunits) + 40 ADP + 0.0030965 apoprotein + Produced biomass + 0.0030965 Cobinamide + 0.0030965 5,6-Dimethylbenzimidazole + 40 H+ + 39.9969 phosphate + 0.48459 Diphosphate  (cytoplasm)